The Consensus Genome-Scale Metabolic Model of Yeast (hongzhonglu/digital_cell_course), a genome-scale metabolic model of Saccharomyces cerevisiae S288C: subsystems with one or two reactions

Vitamin b6 metabolism
1. 4-hydroxy-L-threonine synthase, EC 4.2.3.1
   4-(phosphonooxy)-L-threonine + H2O → 4-hydroxy-L-threonine + phosphate  (cytoplasm)
   Genes: THR4
   Evidence: PMID 8082795
2. pyridoxamine phosphatase
   H2O + pyridoxamine 5'-phosphate → phosphate + pyridoxamine  (cytoplasm)

Biotin metabolism
1. 8-amino-7-oxononanoate synthase
   H+ + L-alanine + pimeloyl-CoA → 8-amino-7-oxononanoate + CO2 + CoA  (cytoplasm)
   Evidence: PMID 16269718
   Note: model.S(601,77) curated (PR #222)
2. biotin-[acetyl-CoA-carboxylase] ligase, EC 6.3.4.-, 6.3.4.10, 6.3.4.11, 6.3.4.15, 6.3.4.9
   ATP + biotin + H+ → biotinyl-5'-AMP + diphosphate  (cytoplasm)
   Genes: BPL1
   Evidence: PMID 9688262

Fatty acid degradation
1. acetyl-CoA C-acetyltransferase, EC 2.3.1.9
   2 acetyl-CoA ⇌ acetoacetyl-CoA + CoA  (cytoplasm)
   Genes: ERG10
2. acetyl-CoA C-acetyltransferase, EC 2.3.1.9
   2 acetyl-CoA ⇌ acetoacetyl-CoA + CoA  (mitochondrion)
   Genes: ERG10

C5-branched dibasic acid metabolism
1. spontaneous cis-aconitate(3-) to trans-aconitate
   cis-aconitate ⇌ trans-aconitate  (mitochondrion)
   Evidence: PMID 11329290
2. spontaneous cis-aconitate(3-) to trans-aconitate
   cis-aconitate ⇌ trans-aconitate  (cytoplasm)
   Evidence: PMID 11329290

Propanoate metabolism
1. methylglyoxal synthase
   dihydroxyacetone phosphate → methylglyoxal + phosphate  (cytoplasm)

Superoxide metabolism
1. superoxide:superoxide oxidoreductase, EC 1.15.1.1
   2 H+ + 2 superoxide → hydrogen peroxide + oxygen  (mitochondrion)
   Genes: SOD2
   Note: added after new annotation (PR #142) | rxnDirection curated (PR #227)
2. superoxide:superoxide oxidoreductase, EC 1.15.1.1
   2 H+ + 2 superoxide → hydrogen peroxide + oxygen  (cytoplasm)
   Genes: SOD1
   Note: added after new annotation (PR #142) | rxnDirection curated (PR #227)

Transport [m, v]
1. Zinc transporter YKE4
   Zn(2+) [mitochondrion] ⇌ Zn(2+) [vacuole]
   Genes: ZRC1 or COT1
   Note: added after new annotation (PR #142)

Other
1. Acylamide aminohydrolase, EC 3.5.1.4
   H2O + Benzamide ⇌ ammonium + Benzoate  (cytoplasm)
   Genes: AMD2
   Note: added after new annotation (PR #142)

Taurine and hypotaurine metabolism
1. alkaline phosphatase, EC 3.1.3.-
   H2O + cysteamine S-phosphate → phosphate + cysteamine  (cytoplasm)
   Note: added after the Biolog update (PR #149); rhea:37251;cysteamine S-phosphate_P Source
2. Cysteamine:oxygen oxidoreductase, EC 1.13.11.19
   oxygen + cysteamine → H+ + hypotaurine  (cytoplasm)
   Note: added after the Biolog update (PR #149); rhea:14409;cysteamine S-phosphate_P Source